Ascorbate and aldarate metabolism in Vibrio cholerae serotype O1 (strain ATCC 39315 / El Tor Inaba N16961)
Subsystem of Path2Models BMID000000140885, a genome-scale metabolic model of Vibrio cholerae serotype O1 (strain ATCC 39315 / El Tor Inaba N16961). It holds 8 reactions and 9 genes.
The model assigns no subsystems; reactions are grouped by the KEGG pathway of their KEGG reaction, so a group may be only a fragment of its pathway. Arrows are two-way because the pipeline did not curate directions.

reaction | equation | compartment | EC | gene rule | PMID
MNXR5727_i: 2,5-dioxopentanoate:NADP+ 5-oxidoreductase | H2O + NADP(+) + 2,5-dioxopentanoate <-> 2 H(+) + 2-oxoglutarate + NADPH | intracellular | 1.2.1.-, 1.2.1.26, 1.2.1.3 | VC0819 or VC1819 | -
MNXR60472_i: R07671 | ascorbate + Protein N(pi)-phospho-L-histidine <-> Protein histidine + L-ascorbate-6-phosphate | intracellular | 2.7.1.69 | VCA0245 or VCA0246 | -
MNXR30752_i: R07677 | H2O + L-ascorbate-6-phosphate <-> H(+) + 3-dehydro-L-gulonate 6-phosphate | intracellular | 3.1.1.- | VCA0248 | -
MNXR3177_i: 3-dehydro-L-gulonate-6-phosphate carboxy-lyase | H(+) + 3-dehydro-L-gulonate 6-phosphate <-> L-xylulose 5-phosphate(2-) + CO(2) | intracellular | 4.1.1.85 | VCA0242 | -
MNXR5347_i: L-ribulose-5-phosphate 3-epimerase | L-xylulose 5-phosphate(2-) <-> L-ribulose 5-phosphate(2-) | intracellular | 5.-.-.-, 5.1.3.1, 5.1.3.22 | VCA0241 | -
MNXR4588_i: L-ribulose-5-phosphate 4-epimerase | D-xylulose 5-phosphate(2-) <-> L-ribulose 5-phosphate(2-) | intracellular | 5.1.3.4 | VCA0244 | -
MNXR24865_i: UDP-glucose:NAD+ 6-oxidoreductase | H2O + UDP-D-glucose(2-) + 2 NAD(+) <-> 3 H(+) + 2 NADH(2-) + UDP-alpha-D-glucuronate(3-) | intracellular | 1.1.1.22 | VCA0780 | -
MNXR31570_i: D-Glucuronolactone:NAD+ oxidoreductase | 3 H(+) + NADH(2-) + D-glucarate <-> D-glucurono-6,3-lactone + 2 H2O + NAD(+) | intracellular | 1.2.1.3 | VC0819 or VC1819 | -